2702.336 (emmamglass/bacterialvaginosis_interactions): Streptomycin biosynthesis
Organism: Gardnerella vaginalis
3 reactions and 3 genes.
The model file names no subsystems; reactions are grouped by the subsystem or pathway that their identifiers have in BiGG, VMH, KEGG or MetaCyc, so a group may be only a fragment of its pathway.
Identifiers like gva:HMPREF0424_1276 are KEGG genes, often of other species, which seem to stand in for this genome's matching genes.

1. 1D-myo-inositol-3-phosphate lyase (isomerizing), EC 5.5.1.4
   6-O-phosphonato-alpha-D-glucopyranose -> Inositol 3-phosphate  (cytosol)
   Genes: gva:HMPREF0424_1276

2. Myo-Inositol-1(Or 4)-Monophosphatase, EC 3.1.3.25
   H2O + Inositol 3-phosphate -> Phosphate + L-Inositol  (cytosol)
   Genes: gva:HMPREF0424_0896

3. Dtdp-Glucose 4,6-Dehydratase, EC 4.2.1.46
   dTDPglucose -> dTDP-4-oxo-6-deoxy-D-glucose + H2O  (cytosol)
   Genes: gva:HMPREF0424_1177